FNEB6-bin-3 (celawson87/reverseEcology), a genome-scale metabolic model of an organism or community that the file does not name: subsystems with one or two reactions
The model file names no subsystems; reactions are grouped by the subsystem or pathway that their identifiers have in BiGG, VMH, KEGG or MetaCyc, so a group may be only a fragment of its pathway.

- H2O + NAD + trans-2-Methyl-5-isopropylhexa-2,5-dienal <-> NADH + 2 H+ + trans-2-Methyl-5-isopropylhexa-2,5-dienoic acid in the cytosol. trans-2-Methyl-5-isopropylhexa-2,5-dienal dehydrogenase (EC 1.2.1.-), encoded by FNEB6-bin-3_CDS_2241 or FNEB6-bin-3_CDS_858.
- H2O + NAD + cis-2-Methyl-5-isopropylhexa-2,5-dienal <-> NADH + 2 H+ + cis-2-Methyl-5-isopropylhexa-2,5-dienoic acid in the cytosol. cis-2-Methyl-5-isopropylhexa-2,5-dienal dehydrogenase (EC 1.2.1.-), encoded by FNEB6-bin-3_CDS_2241 or FNEB6-bin-3_CDS_858.
Subsystem: Limonene and pinene degradation

- H2O + H+ + Guanosine <-> NH3 + Xanthosine in the cytosol. Guanosine aminohydrolase (EC 3.5.4.15), encoded by FNEB6-bin-3_CDS_1509.
Subsystem: superpathway of purines degradation in plants

- Putrescine + Spermidine <-> 1,3-Propanediamine + Homospermidine in the cytosol. Spermidine putrescine 4 aminobutyltransferase propane 1 3 diamine forming (EC 2.5.1.44, 2.5.1.45), encoded by FNEB6-bin-3_CDS_2481.
Subsystem: homospermidine biosynthesis

- 2 Putrescine <-> NH3 + Homospermidine in the cytosol. Putrescine:putrescine 4-aminobutyltransferase (ammonia-forming) (EC 2.5.1.44), encoded by FNEB6-bin-3_CDS_2481.
Subsystem: Tropane, piperidine and pyridine alkaloid biosynthesis

- CTP + Ciliatine <-> PPi + H+ + CMPciliatine in the cytosol. CTP:ethanolamine-phosphate cytidylyltransferase (EC 2.7.7.14), encoded by FNEB6-bin-3_CDS_945.
Subsystem: Phosphonate and phosphinate metabolism

- ATP + Dephospho-CoA <-> Adenine + 2'-(5''-triphosphoribosyl)-3'-dephospho-CoA in the cytosol. ATP 3 dephospho CoA 5 triphosphoribosyltransferase (EC 2.4.2.52, 2.7.8.25), encoded by FNEB6-bin-3_CDS_1686 or FNEB6-bin-3_CDS_1544.
Subsystem: citrate lyase activation

- L-Arginine + Glyceraldehyde3-phosphate <-> Phosphate + H+ + L-N2-(2-Carboxyethyl)arginine in the cytosol. rxn03762 (EC 2.5.1.66), encoded by FNEB6-bin-3_CDS_2075 or FNEB6-bin-3_CDS_1440.
Subsystem: Clavulanic acid biosynthesis

- ATP + Riboflavin <-> ADP + FMN + H+ in the cytosol. ATP:riboflavin 5'-phosphotransferase (EC 2.7.1.26), encoded by FNEB6-bin-3_CDS_2690 and FNEB6-bin-3_CDS_2690.
- ATP + FMN -> PPi + FAD in the cytosol. ATP:FMN adenylyltransferase (EC 2.7.7.2), encoded by FNEB6-bin-3_CDS_2690 and FNEB6-bin-3_CDS_2690.
Subsystem: Riboflavin metabolism

- H2O + Inositol 3-phosphate -> Phosphate + L-Inositol in the cytosol. 1D myo Inositol 3 phosphate phosphohydrolase (EC 3.1.3.25), encoded by FNEB6-bin-3_CDS_1899.
- NAD + L-Inositol <-> NADH + H+ + 2-Inosose in the cytosol. myo-Inositol:NAD+ 2-oxidoreductase (EC 1.1.1.18), encoded by FNEB6-bin-3_CDS_2003.
Subsystem: Streptomycin biosynthesis

- CMP + 2 H+ + Plasmenylethanolamine <-> CDPethanolamine + 1-Alkenyl-2-acylglycerol in the cytosol. rxn07261 (EC 2.7.8.1), encoded by FNEB6-bin-3_CDS_2367.
- CDPethanolamine + 1-Alkyl-2-acylglycerol <-> CMP + 2 H+ + 1-Alkyl-2-acylglycerophosphoethanolamine in the cytosol. CDPethanolamine 1 alkyl 2 acylglycerol ethanolaminephosphotransferase (EC 2.7.8.1), encoded by FNEB6-bin-3_CDS_2367.
Subsystem: Ether lipid metabolism

- L-Arginine + Taurine <-> Ornithine + Taurocyamine in the cytosol. L-arginine:taurine amidinotransferase (EC 2.1.4.1), encoded by FNEB6-bin-3_CDS_2044.
Subsystem: Taurine and hypotaurine metabolism

- H2O + GTP -> Formate + H+ + 7,8-Dihydroneopterin 3'-triphosphate in the cytosol. GTP 7,8-8,9-dihydrolase (EC 3.5.4.16), encoded by FNEB6-bin-3_CDS_1344.
Subsystem: superpathway of chorismate metabolism

- H2O + NAD + 1-Hydroxy-2-naphthaldehyde <-> NADH + 2 H+ + 1-Hydroxy-2-naphthoate in the cytosol. rxn03921 (EC 1.2.1.-), encoded by FNEB6-bin-3_CDS_2241 or FNEB6-bin-3_CDS_858.
- H2O + NAD + o-Formylbenzoic acid <-> NADH + 2 H+ + Phthalate in the cytosol. 2 formylbenzoate NAD oxidoreductase (EC 1.2.1.78), encoded by FNEB6-bin-3_CDS_858 or FNEB6-bin-3_CDS_2241.
Subsystem: Polycyclic aromatic hydrocarbon degradation

- NAD + trans-3-Chloro-2-propene-1-ol <-> NADH + H+ + 3-Chloroallyl aldehyde in the cytosol. trans-3-Chloro-2-propene-1-ol:NAD+ oxidoreductase (EC 1.1.1.1), encoded by FNEB6-bin-3_CDS_1863 or FNEB6-bin-3_CDS_1930.
- NAD + cis-3-Chloro-2-propene-1-ol <-> NADH + H+ + cis-3-Chloroallyl aldehyde in the cytosol. cis-3-Chloro-2-propene-1-ol:NAD+ oxidoreductase (EC 1.1.1.1), encoded by FNEB6-bin-3_CDS_1930 or FNEB6-bin-3_CDS_1863.
Subsystem: Chloroalkane and chloroalkene degradation

- H+ + H2CO3 <-> H2O + CO2 in the cytosol. carbonate hydro lyase carbon dioxide forming (EC 4.2.1.1), encoded by FNEB6-bin-3_CDS_2418.
Subsystem: Nitrogen metabolism

- H+ + Glucose-1-phosphate + 1,3-Bisphospho-D-glycerate <-> 3-Phosphoglycerate + alpha-D-glucose-1,6-biphosphate in the cytosol. 3 phospho D glyceroyl phosphate alpha D glucose 1 phosphate 6 phosphotransferase (EC 2.7.1.106), encoded by FNEB6-bin-3_CDS_1907.
Subsystem: Starch and sucrose metabolism

- S-Adenosyl-L-methionine + Apigenin <-> S-Adenosyl-homocysteine + H+ + Acacetin in the cytosol. S Adenosyl L methionine 5 7 4 trihydroxyflavone 4 O methyltransferase (EC 2.1.1.75), encoded by FNEB6-bin-3_CDS_2622 or FNEB6-bin-3_CDS_2595.
Subsystem: Flavone and flavonol biosynthesis

- ACTN <-> (S)-Acetoin in the cytosol. Acetoin racemase (EC 5.1.2.4), encoded by FNEB6-bin-3_CDS_1703 or FNEB6-bin-3_CDS_2121.
- ATP + CoA + Acetoacetate -> PPi + AMP + H+ + Acetoacetyl-CoA in the cytosol. Acetoacetate:CoA ligase (AMP-forming) (EC 6.2.1.16), encoded by FNEB6-bin-3_CDS_2431.
Subsystem: Butanoate metabolism

- DMAPP + Leachianone G <-> PPi + H+ + Sophoraflavanone G in the cytosol. dimethylallyl-diphosphate:leachianone-G 2''-dimethylallyltransferase (EC 2.5.1.71), encoded by FNEB6-bin-3_CDS_2013.
Subsystem: sophoraflavanone G biosynthesis

- NAD + Galactitol 1-phosphate <-> NADH + L-Tagatose 6-phosphate in the cytosol. galactitol-1-phosphate:NAD+ oxidoreductase (EC 1.1.1.251), encoded by FNEB6-bin-3_CDS_2404.
Subsystem: galactitol degradation

- NAD + 1-Alcohol <-> NADH + H+ + RCHO in the cytosol. primary_alcohol:NAD+ oxidoreductase (EC 1.1.1.1, 1.1.1.71), encoded by FNEB6-bin-3_CDS_1930 or FNEB6-bin-3_CDS_1863.
Subsystem: Fatty Acid Degradation

- H2O + Cys-Gly <-> Glycine + L-Cysteine in the cytosol. L cysteinylglycine dipeptidase (EC 3.4.11.1, 3.4.11.2, 3.4.11.23), encoded by (FNEB6-bin-3_CDS_1741 or FNEB6-bin-3_CDS_1740) or (FNEB6-bin-3_CDS_1461 or FNEB6-bin-3_CDS_1554).
- 2 GSH + H2S2O3 <-> H+ + Sulfite + Oxidized glutathione + H2S in the cytosol. Thiosulfate:thiol sulfurtransferase (EC 2.8.1.3), encoded by FNEB6-bin-3_CDS_949.
Subsystem: Glutathione metabolism

- NAD + 6-Phospho-D-gluconate <-> NADH + CO2 + D-Ribulose5-phosphate in the cytosol. rxn11040 (EC 1.1.1.343, 1.1.1.44), encoded by FNEB6-bin-3_CDS_1980.
Subsystem: heterolactic fermentation

- ADP [cytosol] + Phosphate [cytosol] + 4 H+ [extracellular] <-> H2O [cytosol] + ATP [cytosol] + 3 H+ [cytosol]. F1_ATPase (EC 3.6.3.14, 7.1.2.2), encoded by (FNEB6-bin-3_CDS_1442 or FNEB6-bin-3_CDS_1409) and (FNEB6-bin-3_CDS_1412 or FNEB6-bin-3_CDS_1358) and FNEB6-bin-3_CDS_1357 and FNEB6-bin-3_CDS_1413 and (FNEB6-bin-3_CDS_99 or FNEB6-bin-3_CDS_1441) and FNEB6-bin-3_CDS_1417.
Subsystem: ATP biosynthesis

- L-Alanine <-> D-Alanine in the cytosol. alanine_racemase (EC 5.1.1.1), encoded by FNEB6-bin-3_CDS_1484.
Subsystem: D-Alanine metabolism

- H2O + O2 + Cyclohexanamine <-> NH3 + H2O2 + Cyclohexanone in the cytosol. Cyclohexylamine:oxygen oxidoreductase (deaminating) (EC 1.4.3.12), encoded by FNEB6-bin-3_CDS_2221.
Subsystem: Caprolactam degradation

- CTP + KDO -> PPi + H+ + CMP-KDO in the cytosol. CTP:3-deoxy-D-manno-octulosonate cytidylyltransferase (EC 2.7.7.38), encoded by FNEB6-bin-3_CDS_2677.
Subsystem: Lipopolysaccharide biosynthesis

- NADH + H+ + Ubiquinone-8 -> NAD + Ubiquinol-8 in the cytosol. dihydronicotinamide adenine dinucleotide coenzyme Q reductase (EC 1.6.5.2, 1.6.5.3, 1.6.5.9), encoded by FNEB6-bin-3_CDS_2098 or FNEB6-bin-3_CDS_2272.
- Succinate + Ubiquinone-8 <-> Fumarate + Ubiquinol-8 in the cytosol. fumarate reductase complex ie FRD involved in anaerobic respiration repressed in aerobic respiration (EC 1.3.5.1, 1.3.99.1), encoded by (FNEB6-bin-3_CDS_2579 or FNEB6-bin-3_CDS_2578) or ((FNEB6-bin-3_CDS_2577 or FNEB6-bin-3_CDS_2576) and (FNEB6-bin-3_CDS_2578 or FNEB6-bin-3_CDS_2579)).
Subsystem: aerobic respiration I (cytochrome c)

- (Z)-Phenylacetaldehyde oxime <-> H2O + Benzyl cyanide in the cytosol. (Z)-phenylacetaldehyde-oxime hydro-lyase (EC 4.99.1.7), encoded by FNEB6-bin-3_CDS_1484.
Subsystem: Cyanoamino acid metabolism

- Isopentenyldiphosphate + Geranylgeranyl diphosphate -> PPi + H+ + pendp in the cytosol. geranylgeranyl diphosphate isopentenyl diphosphate transtransferase (EC 2.5.1.81), encoded by FNEB6-bin-3_CDS_2441.
Subsystem: ophiobolin F biosynthesis

- UDP-N-acetylglucosamine + Undecaprenylphosphate <-> UMP + Undecaprenyl diphospho N-acetyl-glucosamine in the cytosol. UDP N acetyl D glucosamine undecaprenyl phosphate N acetyl D glucosamine phosphotransferase (EC 2.7.8.33), encoded by FNEB6-bin-3_CDS_1419 or FNEB6-bin-3_CDS_2617 or FNEB6-bin-3_CDS_1366.
Subsystem: enterobacterial common antigen biosynthesis

- NADH + H+ + Chloral hydrate <-> H2O + NAD + Trichloroethanol in the cytosol. Trichloroethanol:NAD+ oxidoreductase (EC 1.1.1.1), encoded by FNEB6-bin-3_CDS_1930 or FNEB6-bin-3_CDS_1863.
Subsystem: Metabolism of xenobiotics by cytochrome P450

- NAD + Retinol <-> NADH + H+ + Retinal in the cytosol. Retinol:NAD+ oxidoreductase (EC 1.1.1.1, 1.1.1.105), encoded by FNEB6-bin-3_CDS_1863 or FNEB6-bin-3_CDS_1930.
Subsystem: Retinol metabolism

- D-fructose-6-phosphate + Glyceraldehyde3-phosphate <-> D-Xylulose5-phosphate + D-Erythrose4-phosphate in the cytosol. D Fructose 6 phosphate D glyceraldehyde 3 phosphate glycolaldehyde transferase (EC 2.2.1.1), encoded by FNEB6-bin-3_CDS_2043.
Subsystem: Carbon fixation in photosynthetic organisms

- Pyruvate + H+ + Glyceraldehyde3-phosphate -> CO2 + 1-deoxy-D-xylulose5-phosphate in the cytosol. 1-Deoxy-D-xylulose-5-phosphate pyruvate-lyase (carboxylating) (EC 2.2.1.7), encoded by FNEB6-bin-3_CDS_1795.
Subsystem: Thiamine metabolism

- ATP + DMAPP <-> PPi + H+ + Isopentenyl-ATP in the cytosol. 2-Isopentenyl-diphosphate:ATP delta2-isopentenyltransferase (EC 2.5.1.-, 2.5.1.112), encoded by FNEB6-bin-3_CDS_2225.
- ADP + DMAPP <-> PPi + H+ + Isopentenyl-ADP in the cytosol. 2-Isopentenyl-diphosphate:ADP delta2-isopentenyltransferase (EC 2.5.1.-, 2.5.1.112), encoded by FNEB6-bin-3_CDS_2225.
Subsystem: Zeatin biosynthesis

- ATP + CoA + ocdca -> PPi + AMP + H+ + strcoa in the cytosol. acyl coenzyme A ligase (EC 6.2.1.3), encoded by FNEB6-bin-3_CDS_2431.
- ATP + CoA + Myristic acid -> PPi + AMP + H+ + Myristoyl-CoA in the cytosol. acyl coenzyme A ligase (EC 6.2.1.3), encoded by FNEB6-bin-3_CDS_2431.
Subsystem: long-chain fatty acid activation

- H2O + NADP + Lysopine <-> NADPH + Pyruvate + L-Lysine + H+ in the cytosol. N2 D 1 carboxylethyl L lysine NADP oxidoreductase L lysine forming (EC 1.5.1.16), encoded by FNEB6-bin-3_CDS_2209 or FNEB6-bin-3_CDS_2210.
Subsystem: Lysine degradation

- NADPH + H+ + N2-Acetyl-L-aminoadipyl-delta-phosphate -> NADP + Phosphate + N2-Acetyl-L-aminoadipate semialdehyde in the cytosol. rxn04658 (EC 1.2.1.-), encoded by FNEB6-bin-3_CDS_858 or FNEB6-bin-3_CDS_2241.
Subsystem: L-lysine biosynthesis V

- Farnesyldiphosphate <-> PPi + H+ + alpha-Farnesene in the cytosol. 2E 6E farnesyl diphosphate lyase 3E 6E alpha farnesene forming (EC 4.2.3.46), encoded by FNEB6-bin-3_CDS_1680.
Subsystem: Sesquiterpenoid and triterpenoid biosynthesis

- Fumarate + FADH2 -> FAD + Succinate + H+ in the cytosol. Succinate:(acceptor) oxidoreductase (EC 1.3.99.1), encoded by (FNEB6-bin-3_CDS_2577 or FNEB6-bin-3_CDS_2576) and (FNEB6-bin-3_CDS_2579 or FNEB6-bin-3_CDS_2578).
Subsystem: Carbon fixation pathways in prokaryotes

- NAD + Glycerol <-> NADH + H+ + D-Glyceraldehyde in the cytosol. Glycerol:NAD+ oxidoreductase (EC 1.1.1.-, 1.1.1.1, 1.1.1.21), encoded by FNEB6-bin-3_CDS_1930 or FNEB6-bin-3_CDS_1863.
- H2O + NAD + D-Glyceraldehyde -> NADH + 2 H+ + Glycerate in the cytosol. D-Glyceraldehyde:NAD+ oxidoreductase (EC 1.2.1.3), encoded by FNEB6-bin-3_CDS_2068 or FNEB6-bin-3_CDS_1434 or FNEB6-bin-3_CDS_1445.
Subsystem: Glycerolipid metabolism

- H2O + Biuret <-> NH3 + Allophanate in the cytosol. biuret amidohydrolase (EC 3.5.1.84), encoded by FNEB6-bin-3_CDS_1699.
Subsystem: Atrazine degradation

- NAD + CoA + 2-Oxoglutarate <-> NADH + CO2 + Succinyl-CoA in the cytosol. 2 Oxoglutarate dehydrogenase complex (EC 1.2.1.M9, 1.2.4.2, 1.8.1.4), encoded by FNEB6-bin-3_CDS_1916.
Subsystem: superpathway of cytosolic glycolysis (plants), pyruvate dehydrogenase and TCA cycle

- H2O + H+ + 5'-Deoxy-5-fluorocytidine <-> NH3 + Doxifluridine in the cytosol. 5'-deoxy-5-fluorocytidine aminohydrolase (EC 3.5.4.5), encoded by FNEB6-bin-3_CDS_1613.
Subsystem: Drug metabolism - other enzymes

- S-Dihydroorotate + Ubiquinone-8 -> Orotate + Ubiquinol-8 in the cytosol. S dihydroorotate quinone oxidoreductase (EC 1.3.3.1, 1.3.5.2), encoded by FNEB6-bin-3_CDS_1691 and FNEB6-bin-3_CDS_1692.
Subsystem: superpathway of histidine, purine, and pyrimidine biosynthesis

- NAD + 3,4-Dihydroxyphenylethyleneglycol <-> NADH + H+ + 3,4-Dihydroxymandelaldehyde in the cytosol. 3,4-Dihydroxyphenylethyleneglycol:NAD+ oxidoreductase (EC 1.1.1.1), encoded by FNEB6-bin-3_CDS_1930 or FNEB6-bin-3_CDS_1863.
Subsystem: Tyrosine metabolism

- ATP + Sedoheptulose7-phosphate <-> ADP + H+ + Sedoheptulose 1,7-bisphosphate in the cytosol. ATP:Sedoheptulose 7-phosphate 1-phosphotransferase (EC 2.7.1.11), encoded by FNEB6-bin-3_CDS_1907.
Subsystem: sedoheptulose bisphosphate bypass

- NADP + D-glucose-6-phosphate <-> NADPH + H+ + 6-phospho-D-glucono-1-5-lactone in the cytosol. D glucose 6 phosphate NADP 1 oxidoreductase (EC 1.1.1.363, 1.1.1.49), encoded by FNEB6-bin-3_CDS_1979.
Subsystem: pentose phosphate pathway (oxidative branch) I

- 3 S-Adenosyl-L-methionine <-> 4 H+ + 3 5-Methylthioadenosine + Nicotianamine in the cytosol. S adenosyl L methionine S adenosyl L methionine 3 amino 3 carboxypropyltransferase (EC 2.5.1.43), encoded by FNEB6-bin-3_CDS_1923.
Subsystem: 2'-deoxymugineic acid phytosiderophore biosynthesis

- 2-Oxoglutarate + L-Phenylalanine <-> L-Glutamate + Phenylpyruvate in the cytosol. L-Phenylalanine:2-oxoglutarate aminotransferase (EC 2.6.1.1, 2.6.1.5, 2.6.1.57), encoded by FNEB6-bin-3_CDS_2506 or FNEB6-bin-3_CDS_1504.
Subsystem: Phenylalanine metabolism